Citrate cycle (TCA cycle) in Corynebacterium pseudotuberculosis 1/06-A
Subsystem of Path2Models BMID000000142737, a genome-scale metabolic model of Corynebacterium pseudotuberculosis 1/06-A. It holds 23 reactions and 18 genes.
The model assigns no subsystems; reactions are grouped by the KEGG pathway of their KEGG reaction, so a group may be only a fragment of its pathway. Arrows are two-way because the pipeline did not curate directions.

1. oxalosuccinate carboxy-lyase (2-oxoglutarate-forming) (MNXR5404_i), EC 1.1.1.41, 1.1.1.42, 4.1.1.-
   H(+) + oxalatosuccinate(3-) ⇌ CO(2) + 2-oxoglutarate  (intracellular)
   Genes: Cp106_0447

2. Isocitrate:NAD+ oxidoreductase (decarboxylating) (MNXR31728_i), EC 1.1.1.286, 1.1.1.41
   NAD(+) + isocitrate(3-) ⇌ NADH(2-) + CO(2) + 2-oxoglutarate  (intracellular)
   Genes: Cp106_0447

3. 2-oxoglutarate:ferredoxin oxidoreductase (decarboxylating) (MNXR3972_i), EC 1.2.7.3
   2 H(+) + CO(2) + 2 reduced ferredoxin + succinyl-CoA(5-) ⇌ CoA + 2 oxidized ferredoxin + 2-oxoglutarate  (intracellular)
   Genes: Cp106_0234 or Cp106_0463

4. R00621 (MNXR59171_i), EC 1.2.4.2
   2 H(+) + 2-oxoglutarate + Thiamine diphosphate ⇌ CO(2) + 3-Carboxy-1-hydroxypropyl-ThPP  (intracellular)
   Genes: Cp106_0234 or Cp106_0463

5. R03316 (MNXR59473_i), EC 1.2.4.2
   [Dihydrolipoyllysine-residue succinyltransferase] S-succinyldihydrolipoyllysine + Thiamine diphosphate ⇌ 3-Carboxy-1-hydroxypropyl-ThPP + Enzyme N6-(lipoyl)lysine  (intracellular)
   Genes: Cp106_0234 or Cp106_0463

6. R03270 (MNXR59470_i), EC 1.2.4.1
   H(+) + [Dihydrolipoyllysine-residue acetyltransferase] S-acetyldihydrolipoyllysine + Thiamine diphosphate ⇌ 2-Hydroxyethyl-ThPP + Enzyme N6-(lipoyl)lysine  (intracellular)
   Genes: Cp106_1460 or Cp106_0234 or Cp106_0463

7. pyruvate:thiamin diphosphate acetaldehydetransferase (decarboxylating) (MNXR59103_i), EC 1.2.4.1, 2.2.1.6, 4.1.1.1
   H(+) + H(+) + pyruvate + Thiamine diphosphate ⇌ CO(2) + 2-Hydroxyethyl-ThPP  (intracellular)
   Genes: Cp106_1460 or Cp106_0876 or Cp106_0234 or Cp106_0463

8. GTP:oxaloacetate carboxy-lyase (adding GTP;phosphoenolpyruvate-forming) (MNXR55831_i), EC 4.1.1.32
   H(+) + oxaloacetate + GTP ⇌ CO(2) + GDP(2-) + phosphoenolpyruvate  (intracellular)
   Genes: Cp106_1899 or Cp106_1086

9. ITP:oxaloacetate carboxy-lyase (adding ITP; phosphoenolpyruvate-forming) (MNXR57656_i), EC 4.1.1.32, 4.1.1.49
   H(+) + CO(2) + phosphoenolpyruvate + IDP ⇌ ITP(3-) + oxaloacetate  (intracellular)
   Genes: Cp106_1899 or Cp106_1086

10. acetyl-CoA:oxaloacetate C-acetyltransferase (thioester-hydrolysing) (MNXR1298_i), EC 2.3.3.1, 2.3.3.3, 4.1.3.7
   H2O + acetyl-CoA(4-) + oxaloacetate ⇌ H(+) + CoA + citrate  (intracellular)
   Genes: Cp106_0589 or Cp106_0636 or Cp106_1141

11. citrate hydro-lyase (cis-aconitate-forming) (MNXR443_i), EC 4.2.1.3, 4.2.1.4
   H2O + cis-aconitate(3-) ⇌ citrate  (intracellular)
   Genes: Cp106_1059

12. acetyl-CoA:oxaloacetate C-acetyltransferase [(pro-S)-carboxymethyl-forming, ADP-phosphorylating] (MNXR389_i), EC 2.3.3.8, 4.1.3.6
   CoA + citrate + ATP ⇌ acetyl-CoA(4-) + oxaloacetate + ADP + phosphate  (intracellular)
   Genes: Cp106_0589 or Cp106_0636 or Cp106_1141

13. pyruvate:ferredoxin 2-oxidoreductase (CoA-acetylating) (MNXR56605_i), EC 1.2.7.-, 1.2.7.1
   H(+) + CO(2) + reduced ferredoxin + acetyl-CoA(4-) ⇌ CoA + oxidized ferredoxin + pyruvate  (intracellular)
   Genes: Cp106_0234 or Cp106_0245 or Cp106_0463 or Cp106_1460

14. Pyruvate:carbon-dioxide ligase (ADP-forming) (MNXR4112_i), EC 6.4.1.1
   pyruvate + ATP + bicarbonate ⇌ H(+) + oxaloacetate + ADP + phosphate  (intracellular)
   Genes: Cp106_0464 or Cp106_0552

15. (S)-malate:NAD+ oxidoreductase (MNXR3464_i), EC 1.1.1.299, 1.1.1.37, 1.1.1.38
   H(+) + NADH(2-) + oxaloacetate ⇌ NAD(+) + (S)-malate  (intracellular)
   Genes: Cp106_1555

16. (S)-malate hydro-lyase (fumarate-forming) (MNXR2338_i), EC 4.2.1.2
   H2O + fumarate(2-) ⇌ (S)-malate  (intracellular)
   Genes: Cp106_0721

17. enzyme N6-(dihydrolipoyl)lysine:NAD+ oxidoreductase (MNXR60456_i), EC 1.8.1.4
   H(+) + NADH(2-) + Enzyme N6-(lipoyl)lysine ⇌ dihydrolipoylprotein + NAD(+)  (intracellular)
   Genes: Cp106_0234 or Cp106_0463 or Cp106_1460

18. succinyl-CoA:enzyme N6-(dihydrolipoyl)lysine S-succinyltransferase (MNXR15076_i), EC 2.3.1.61
   dihydrolipoylprotein + succinyl-CoA(5-) ⇌ CoA + [Dihydrolipoyllysine-residue succinyltransferase] S-succinyldihydrolipoyllysine  (intracellular)
   Genes: Cp106_0234 or Cp106_0463

19. acetyl-CoA:enzyme N6-(dihydrolipoyl)lysine S-acetyltransferase (MNXR15075_i), EC 2.3.1.12
   dihydrolipoylprotein + acetyl-CoA(4-) ⇌ CoA + [Dihydrolipoyllysine-residue acetyltransferase] S-acetyldihydrolipoyllysine  (intracellular)
   Genes: Cp106_0234 or Cp106_0463 or Cp106_1460

20. ATP:oxaloacetate carboxy-lyase (transphosphorylating;phosphoenolpyruvate-forming) (MNXR4383_i), EC 4.1.1.49
   CO(2) + ADP + phosphoenolpyruvate ⇌ ATP + oxaloacetate  (intracellular)
   Genes: Cp106_1086 or Cp106_1899

21. Isocitrate:NADP+ oxidoreductase (MNXR35657_i), EC 1.1.1.42
   H(+) + oxalatosuccinate(3-) + NADPH ⇌ NADP(+) + isocitrate(3-)  (intracellular)
   Genes: Cp106_0447

22. isocitrate hydro-lyase (cis-aconitate-forming) (MNXR30609_i), EC 4.2.1.3
   H2O + cis-aconitate(3-) ⇌ isocitrate(3-)  (intracellular)
   Genes: Cp106_1059

23. Succinate:ubiquinone oxidoreductase (MNXR35686_i), EC 1.3.5.1
   succinate(2-) + Ubiquinone ⇌ Ubiquinol + fumarate(2-)  (intracellular)
   Genes: Cp106_0237 or Cp106_0238